# Cardiolipin Biosynthesis CL(18:1(9Z)/18:0/22:5(4Z,7Z,10Z,13Z,16Z)/16:0) (SMP0652674)

Organism: Rattus norvegicus
Category: Metabolite Pathway / Metabolic
Propagated by homology from SMP0214543

## Summary
Cardiolipin (CL) is an important component of the inner mitochondrial membrane where it constitutes about 20% of the total lipid composition. It is essential for the optimal function of numerous enzymes that are involved in mitochondrial energy metabolism (Wikipedia). Cardiolipin biosynthesis occurs mainly in the mitochondria, but there also exists an alternative synthesis route for CDP-diacylglycerol that takes place in the endoplasmic reticulum. This second route may supplement this pathway. All membrane-localized enzymes are coloured dark green in the image. First, dihydroxyacetone phosphate (or glycerone phosphate) from glycolysis is used by the cytosolic enzyme glycerol-3-phosphate dehydrogenase [NAD(+)] to synthesize sn-glycerol 3-phosphate. Second, the mitochondrial outer membrane enzyme glycerol-3-phosphate acyltransferase esterifies an acyl-group to the sn-1 position of sn-glycerol 3-phosphate to form 1-acyl-sn-glycerol 3-phosphate (lysophosphatidic acid or LPA). Third, the enzyme 1-acyl-sn-glycerol-3-phosphate acyltransferase converts LPA into phosphatidic acid (PA or 1,2-diacyl-sn-glycerol 3-phosphate) by esterifying an acyl-group to the sn-2 position of the glycerol backbone. PA is then transferred to the inner mitochondrial membrane to continue cardiolipin synthesis. Fourth, magnesium-dependent phosphatidate cytidylyltransferase catalyzes the conversion of PA into CDP-diacylglycerol. Fifth, CDP-diacylglycerol--glycerol-3-phosphate 3-phosphatidyltransferase synthesizes phosphatidylglycerophosphate (PGP). Sixth, phosphatidylglycerophosphatase and protein-tyrosine phosphatase dephosphorylates PGP to form phosphatidylglycerol (PG). Last, cardiolipin synthase catalyzes the synthesis of cardiolipin by transferring a phosphatidyl group from a second CDP-diacylglycerol to PG. It requires a divalent metal cation cofactor.

## References
PMID 15057822, PMID 22673903, PMID 15489334, PMID 15632090